Arginine biosynthesis - Shewanella baltica OS223
KEGG pathway sbp00220
Organism: Shewanella baltica OS223 (Prokaryotes > Bacteria > other Gammaproteobacteria > Shewanella)
Projected from a reference pathway through KEGG orthologs, so not all of it need apply to this organism.
Class: Metabolism > Amino acid metabolism

Arginine biosynthesis, ornithine => arginine (module M00844, complete in this genome):
1) Carbamoyl phosphate + L-Ornithine => L-Citrulline. Carbamoyl phosphate + L-Ornithine <=> Orthophosphate + L-Citrulline (R01398, EC 2.1.3.3). Catalysed by ornithine carbamoyltransferase: Sbal223_4012.
2) L-Citrulline + L-Aspartate => N-(L-Arginino)succinate. ATP + L-Citrulline + L-Aspartate <=> AMP + Diphosphate + N-(L-Arginino)succinate (R01954, EC 6.3.4.5). Catalysed by argininosuccinate synthase: Sbal223_4011.
3) N-(L-Arginino)succinate => L-Arginine + Fumarate. N-(L-Arginino)succinate <=> Fumarate + L-Arginine (R01086, EC 4.3.2.1). Catalysed by argininosuccinate lyase: Sbal223_4010.

Arginine biosynthesis, glutamate => acetylcitrulline => arginine (module M00845, partly present):
1) L-Glutamate => N-Acetyl-L-glutamate. Acetyl-CoA + L-Glutamate <=> CoA + N-Acetyl-L-glutamate (R00259, EC 2.3.1.1). Catalysed by amino-acid N-acetyltransferase: Sbal223_0405.
2) N-Acetyl-L-glutamate => N-Acetyl-L-glutamate 5-phosphate. ATP + N-Acetyl-L-glutamate <=> ADP + N-Acetyl-L-glutamate 5-phosphate (R02649, EC 2.7.2.8). Catalysed by acetylglutamate kinase: Sbal223_4013.
3) N-Acetyl-L-glutamate 5-phosphate => N-Acetyl-L-glutamate 5-semialdehyde. N-Acetyl-L-glutamate 5-semialdehyde + Orthophosphate + NADP+ <=> N-Acetyl-L-glutamate 5-phosphate + NADPH + H+ (R03443, EC 1.2.1.38). Catalysed by N-acetyl-gamma-glutamyl-phosphate reductase: Sbal223_4014.
4) N-Acetyl-L-glutamate 5-semialdehyde => N-Acetylornithine. N-Acetylornithine + 2-Oxoglutarate <=> N-Acetyl-L-glutamate 5-semialdehyde + L-Glutamate (R02283, EC 2.6.1.11). Catalysed by acetylornithine/N-succinyldiaminopimelate aminotransferase: Sbal223_3697.
5) N-Acetylornithine + Carbamoyl phosphate => N-Acetyl-L-citrulline. Reaction R07245. No gene is listed for this step.
6) N-Acetyl-L-citrulline => L-Citrulline. Reaction R09107. No gene is listed for this step.
7) L-Citrulline + L-Aspartate => N-(L-Arginino)succinate. Reaction R01954 (Sbal223_4011), as in step 2 of module M00844.
8) N-(L-Arginino)succinate => L-Arginine + Fumarate. Reaction R01086 (Sbal223_4010), as in step 3 of module M00844.

Further reactions:
* Ammonia => L-Glutamine. ATP + L-Glutamate + Ammonia <=> ADP + Orthophosphate + L-Glutamine (R00253, EC 6.3.1.2). Catalysed by glutamine synthetase: Sbal223_0311, Sbal223_2246, Sbal223_3193.
* L-Glutamate <=> Ammonia. L-Glutamate + NAD+ + H2O <=> 2-Oxoglutarate + Ammonia + NADH + H+ (R00243, EC 1.4.1.2). Catalysed by glutamate dehydrogenase: Sbal223_1911.
* L-Glutamine => Ammonia. L-Glutamine + H2O <=> L-Glutamate + Ammonia (R00256, EC 3.5.1.2). Catalysed by glutaminase: Sbal223_1328.
* 2-Oxoglutarate => L-Glutamate. L-Alanine + 2-Oxoglutarate <=> Pyruvate + L-Glutamate (R00258, EC 2.6.1.2). Catalysed by alanine-synthesizing transaminase: Sbal223_2248.
* 2-Oxoglutarate => L-Glutamate. L-Aspartate + 2-Oxoglutarate <=> Oxaloacetate + L-Glutamate (R00355, EC 2.6.1.1). Catalysed by aspartate aminotransferase: Sbal223_2063.

Modules complete in this genome:
* Arginine biosynthesis, ornithine => arginine (M00844)
